EMBL GEMs Leuconostoc citreum KM20: Cell Envelope Biosynthesis
Organism: Leuconostoc citreum KM20
104 reactions and 30 genes.
The model file names no subsystems; reactions are grouped by the subsystem or pathway that their identifiers have in BiGG, VMH, KEGG or MetaCyc, so a group may be only a fragment of its pathway.

reaction | equation | compartment | EC | gene rule | PMID
3OAR40: 3-oxoacyl-[acyl-carrier-protein] reductase (n-C4:0) | Acetoacetyl-ACP + H+ + NADPH <-> (3R)-3-Hydroxyacyl-[acyl-carrier protein] + NADP+ | cytosol | 1.1.1.100 | fabG | -
3HAD40: 3-hydroxyacyl-[acyl-carrier-protein] dehydratase (n-C4:0) | (3R)-3-Hydroxyacyl-[acyl-carrier protein] -> But-2-enoyl-[acyl-carrier protein] + H2O | cytosol | 4.2.1.58 | fabZ | -
EAR40x: Enoyl-[acyl-carrier-protein] reductase (NADH) (n-C4:0) | But-2-enoyl-[acyl-carrier protein] + H+ + NADH -> Butyryl-ACP (n-C4:0ACP) + NAD+ | cytosol | 2.3.1.- | FGL72_RS06910 or fabI | -
3OAS60: 3-oxoacyl-[acyl-carrier-protein] synthase (n-C6:0) | Butyryl-ACP (n-C4:0ACP) + H+ + Malonyl-[acyl-carrier protein] -> 3-Oxohexanoyl-[acyl-carrier protein] + Acyl carrier protein + CO2 | cytosol | 2.3.1.86 | WP_004904329.1 or WP_004907455.1 or WP_004907538.1 | -
3OAR60: 3-oxoacyl-[acyl-carrier-protein] reductase (n-C6:0) | 3-Oxohexanoyl-[acyl-carrier protein] + H+ + NADPH <-> (R)-3-Hydroxyhexanoyl-[acyl-carrier protein] + NADP+ | cytosol | 2.3.1.86 | fabG | -
3HAD60: 3-hydroxyacyl-[acyl-carrier-protein] dehydratase (n-C6:0) | (R)-3-Hydroxyhexanoyl-[acyl-carrier protein] -> H2O + Trans-Hex-2-enoyl-[acyl-carrier protein] | cytosol | 4.2.1.59 | fabZ | -
EAR60x: Enoyl-[acyl-carrier-protein] reductase (NADH) (n-C6:0) | H+ + NADH + Trans-Hex-2-enoyl-[acyl-carrier protein] -> Hexanoyl-ACP (n-C6:0ACP) + NAD+ | cytosol | 2.3.1.- | FGL72_RS06910 or fabI | -
3OAS80: 3-oxoacyl-[acyl-carrier-protein] synthase (n-C8:0) | H+ + Hexanoyl-ACP (n-C6:0ACP) + Malonyl-[acyl-carrier protein] -> 3-Oxooctanoyl-[acyl-carrier protein] + Acyl carrier protein + CO2 | cytosol | 2.3.1.86 | WP_004904329.1 or WP_004907455.1 or WP_004907538.1 | -
3OAR80: 3-oxoacyl-[acyl-carrier-protein] reductase (n-C8:0) | 3-Oxooctanoyl-[acyl-carrier protein] + H+ + NADPH <-> (R)-3-Hydroxyoctanoyl-[acyl-carrier protein] + NADP+ | cytosol | 2.3.1.86 | fabG | -
3HAD80: 3-hydroxyacyl-[acyl-carrier-protein] dehydratase (n-C8:0) | (R)-3-Hydroxyoctanoyl-[acyl-carrier protein] -> H2O + Trans-Oct-2-enoyl-[acyl-carrier protein] | cytosol | 4.2.1.59 | fabZ | -
EAR80x: Enoyl-[acyl-carrier-protein] reductase (NADH) (n-C8:0) | H+ + NADH + Trans-Oct-2-enoyl-[acyl-carrier protein] -> NAD+ + Octanoyl-ACP (n-C8:0ACP) | cytosol | 2.3.1.- | FGL72_RS06910 or fabI | -
3OAS100: 3-oxoacyl-[acyl-carrier-protein] synthase (n-C10:0) | H+ + Malonyl-[acyl-carrier protein] + Octanoyl-ACP (n-C8:0ACP) -> 3-Oxodecanoyl-[acyl-carrier protein] + Acyl carrier protein + CO2 | cytosol | 2.3.1.86 | WP_004904329.1 or WP_004907455.1 or WP_004907538.1 | -
3OAR100: 3-oxoacyl-[acyl-carrier-protein] reductase (n-C10:0) | 3-Oxodecanoyl-[acyl-carrier protein] + H+ + NADPH <-> (R)-3-Hydroxydecanoyl-[acyl-carrier protein] + NADP+ | cytosol | 2.3.1.86 | fabG | -
3HAD100: 3-hydroxyacyl-[acyl-carrier-protein] dehydratase (n-C10:0) | (R)-3-Hydroxydecanoyl-[acyl-carrier protein] -> H2O + Trans-Dec-2-enoyl-[acyl-carrier protein] | cytosol | 4.2.1.59 | fabZ | -
EAR100x: Enoyl-[acyl-carrier-protein] reductase (NADH) (n-C10:0) | H+ + NADH + Trans-Dec-2-enoyl-[acyl-carrier protein] -> Decanoyl-ACP (n-C10:0ACP) + NAD+ | cytosol | 2.3.1.- | FGL72_RS06910 or fabI | -
3OAS120: 3-oxoacyl-[acyl-carrier-protein] synthase (n-C12:0) | Decanoyl-ACP (n-C10:0ACP) + H+ + Malonyl-[acyl-carrier protein] -> 3-Oxododecanoyl-[acyl-carrier protein] + Acyl carrier protein + CO2 | cytosol | 2.3.1.86 | WP_004904329.1 or WP_004907455.1 or WP_004907538.1 | -
3OAR120: 3-oxoacyl-[acyl-carrier-protein] reductase (n-C12:0) | 3-Oxododecanoyl-[acyl-carrier protein] + H+ + NADPH <-> (R)-3-Hydroxydodecanoyl-[acyl-carrier protein] + NADP+ | cytosol | 2.3.1.86 | fabG | -
3HAD120: 3-hydroxyacyl-[acyl-carrier-protein] dehydratase (n-C12:0) | (R)-3-Hydroxydodecanoyl-[acyl-carrier protein] -> H2O + Trans-Dodec-2-enoyl-[acyl-carrier protein] | cytosol | 4.2.1.59 | fabZ | -
EAR120x: Enoyl-[acyl-carrier-protein] reductase (NADH) (n-C12:0) | H+ + NADH + Trans-Dodec-2-enoyl-[acyl-carrier protein] -> Dodecanoyl-ACP (n-C12:0ACP) + NAD+ | cytosol | 2.3.1.- | FGL72_RS06910 or fabI | -
3OAS140: 3-oxoacyl-[acyl-carrier-protein] synthase (n-C14:0) | Dodecanoyl-ACP (n-C12:0ACP) + H+ + Malonyl-[acyl-carrier protein] -> 3-Oxotetradecanoyl-[acyl-carrier protein] + Acyl carrier protein + CO2 | cytosol | 2.3.1.86 | WP_004904329.1 or WP_004907455.1 or WP_004907538.1 | -
3OAR140: 3-oxoacyl-[acyl-carrier-protein] reductase (n-C14:0) | 3-Oxotetradecanoyl-[acyl-carrier protein] + H+ + NADPH <-> (R)-3-Hydroxytetradecanoyl-[acyl-carrier protein] + NADP+ | cytosol | 2.3.1.86 | fabG | -
3HAD140: 3-hydroxyacyl-[acyl-carrier-protein] dehydratase (n-C14:0) | (R)-3-Hydroxytetradecanoyl-[acyl-carrier protein] -> H2O + Trans-Tetradec-2-enoyl-[acyl-carrier protein] | cytosol | 4.2.1.59 | fabZ | -
EAR140x: Enoyl-[acyl-carrier-protein] reductase (NADH) (n-C14:0) | H+ + NADH + Trans-Tetradec-2-enoyl-[acyl-carrier protein] -> Myristoyl-ACP (n-C14:0ACP) + NAD+ | cytosol | 2.3.1.- | FGL72_RS06910 or fabI | -
3OAS160: 3-oxoacyl-[acyl-carrier-protein] synthase (n-C16:0) | H+ + Malonyl-[acyl-carrier protein] + Myristoyl-ACP (n-C14:0ACP) -> 3-Oxohexadecanoyl-[acyl-carrier protein] + Acyl carrier protein + CO2 | cytosol | 2.3.1.86 | WP_004904329.1 or WP_004907455.1 or WP_004907538.1 | -
3OAR160: 3-oxoacyl-[acyl-carrier-protein] reductase (n-C16:0) | 3-Oxohexadecanoyl-[acyl-carrier protein] + H+ + NADPH <-> R-3-hydroxypalmitoyl-[acyl-carrier protein] + NADP+ | cytosol | 2.3.1.86 | fabG | -
3HAD160: 3-hydroxyacyl-[acyl-carrier-protein] dehydratase (n-C16:0) | R-3-hydroxypalmitoyl-[acyl-carrier protein] -> H2O + Trans-Hexadec-2-enoyl-[acyl-carrier protein] | cytosol | 4.2.1.59 | fabZ | -
EAR160x: Enoyl-[acyl-carrier-protein] reductase (NADH) (n-C16:0) | H+ + NADH + Trans-Hexadec-2-enoyl-[acyl-carrier protein] -> NAD+ + Palmitoyl-ACP (n-C16:0ACP) | cytosol | 1.3.1.9 | FGL72_RS06910 or fabI | -
3OAS180: 3-oxoacyl-[acyl-carrier-protein] synthase (n-C18:0) | H+ + Malonyl-[acyl-carrier protein] + Palmitoyl-ACP (n-C16:0ACP) -> 3-Oxooctadecanoyl-[acyl-carrier protein] + Acyl carrier protein + CO2 | cytosol | 2.3.1.41 | WP_004904329.1 or WP_004907455.1 or WP_004907538.1 | -
3OAR180: 3-oxoacyl-[acyl-carrier-protein] reductase (n-C18:0) | 3-Oxooctadecanoyl-[acyl-carrier protein] + H+ + NADPH <-> (R)-3-Hydroxyoctadecanoyl-[acyl-carrier protein] + NADP+ | cytosol | 1.1.1.100 | fabG | -
3HAD180: 3-hydroxyacyl-[acyl-carrier-protein] dehydratase (n-C18:0) | (R)-3-Hydroxyoctadecanoyl-[acyl-carrier protein] -> H2O + Trans-octadec-2-enoyl-[acyl-carrier protein] | cytosol | 4.2.1.61 | fabZ | -
EAR180x: Enoyl-[acyl-carrier-protein] reductase (NADH) (n-C18:0) | H+ + NADH + Trans-octadec-2-enoyl-[acyl-carrier protein] -> NAD+ + Octadecanoyl-ACP (n-C18:0ACP) | cytosol | 1.3.1.9 | FGL72_RS06910 or fabI | -
EAR180y: Enoyl-[acyl-carrier-protein] reductase (NADPH) (n-C18:0) | H+ + NADPH + Trans-octadec-2-enoyl-[acyl-carrier protein] -> NADP+ + Octadecanoyl-ACP (n-C18:0ACP) | cytosol | 1.3.1.10 | fabI | -
AACPS1: Acyl-[acyl-carrier-protein] synthetase (n-C14:0) | Acyl carrier protein + ATP + Tetradecanoate (n-C14:0) -> AMP + Myristoyl-ACP (n-C14:0ACP) + Diphosphate | cytosol | 6.2.1.20 | - | -
AACPS3: Acyl-[acyl-carrier-protein] synthetase  (n-C16:0) | Acyl carrier protein + ATP + Hexadecanoate (n-C16:0) -> AMP + Palmitoyl-ACP (n-C16:0ACP) + Diphosphate | cytosol | 6.2.1.20 | - | -
AACPS4: Acyl-[acyl-carrier-protein] synthetase  (n-C16:1) | Acyl carrier protein + ATP + Hexadecenoate (n-C16:1) -> AMP + Cis-hexadec-9-enoyl-[acyl-carrier protein] (n-C16:1) + Diphosphate | cytosol | - | - | -
3OAS181: 3-oxoacyl-[acyl-carrier-protein] synthase (n-C18:1) | H+ + Cis-hexadec-9-enoyl-[acyl-carrier protein] (n-C16:1) + Malonyl-[acyl-carrier protein] -> 3-oxo-cis-vacc-11-enoyl-[acyl-carrier protein] + Acyl carrier protein + CO2 | cytosol | 2.3.1.179 | WP_004904329.1 or WP_004907455.1 or WP_004907538.1 | -
3OAR181: 3-oxoacyl-[acyl-carrier-protein] reductase (n-C18:1) | 3-oxo-cis-vacc-11-enoyl-[acyl-carrier protein] + H+ + NADPH -> (R)-3-hydroxy-cis-vacc-11-enoyl-[acyl-carrier protein] + NADP+ | cytosol | 1.1.1.100 | fabG | -
3HAD181: 3-hydroxyacyl-[acyl-carrier-protein] dehydratase (n-C18:1) | (R)-3-hydroxy-cis-vacc-11-enoyl-[acyl-carrier protein] -> H2O + Trans-3-cis-11-vacceoyl-[acyl-carrier protein] | cytosol | 4.2.1.61 | fabZ | -
EAR181x: Enoyl-[acyl-carrier-protein] reductase (NADH) (n-C18:1) | H+ + NADH + Trans-3-cis-11-vacceoyl-[acyl-carrier protein] -> NAD+ + Cis-octadec-11-enoyl-[acyl-carrier protein] (n-C18:1) | cytosol | 1.3.1.9 | FGL72_RS06910 or fabI | -
EAR181y: Enoyl-[acyl-carrier-protein] reductase (NADPH) (n-C18:1) | H+ + NADPH + Trans-3-cis-11-vacceoyl-[acyl-carrier protein] -> NADP+ + Cis-octadec-11-enoyl-[acyl-carrier protein] (n-C18:1) | cytosol | 1.3.1.10 | fabI | -
AACPS6: Acyl-[acyl-carrier-protein] synthetase  (n-C18:0) | Acyl carrier protein + ATP + Octadecanoate (n-C18:0) -> AMP + Octadecanoyl-ACP (n-C18:0ACP) + Diphosphate | cytosol | 6.2.1.20 | - | -
AACPS7: Acyl-[acyl-carrier-protein] synthetase  (n-C12:0) | Acyl carrier protein + ATP + Dodecanoate (n-C12:0) -> AMP + Dodecanoyl-ACP (n-C12:0ACP) + Diphosphate | cytosol | 6.2.1. | - | -
AACPS8: Acyl-[acyl-carrier-protein] synthetase  (n-C10:0) | Acyl carrier protein + ATP + Decanoate (n-C10:0) -> AMP + Decanoyl-ACP (n-C10:0ACP) + Diphosphate | cytosol | 6.2.1.20 | - | -
EAR160y: Enoyl-[acyl-carrier-protein] reductase (NADPH) (n-C16:0) | H+ + NADPH + Trans-Hexadec-2-enoyl-[acyl-carrier protein] -> NADP+ + Palmitoyl-ACP (n-C16:0ACP) | cytosol | 1.3.1.10 | fabI | -
EAR140y: Enoyl-[acyl-carrier-protein] reductase (NADPH) (n-C14:0) | H+ + NADPH + Trans-Tetradec-2-enoyl-[acyl-carrier protein] -> Myristoyl-ACP (n-C14:0ACP) + NADP+ | cytosol | 2.3.1.86 | fabI | -
EAR120y: Enoyl-[acyl-carrier-protein] reductase (NADPH) (n-C12:0) | H+ + NADPH + Trans-Dodec-2-enoyl-[acyl-carrier protein] -> Dodecanoyl-ACP (n-C12:0ACP) + NADP+ | cytosol | 2.3.1.86 | fabI | -
EAR100y: Enoyl-[acyl-carrier-protein] reductase (NADPH) (n-C10:0) | H+ + NADPH + Trans-Dec-2-enoyl-[acyl-carrier protein] -> Decanoyl-ACP (n-C10:0ACP) + NADP+ | cytosol | 2.3.1.86 | fabI | -
T2DECAI: Trans-2-decenoyl-ACP isomerase | Trans-Dec-2-enoyl-[acyl-carrier protein] <-> Cis-dec-3-enoyl-[acyl-carrier protein] (n-C10:1) | cytosol | - | - | -
3OAS121: 3-oxoacyl-[acyl-carrier-protein] synthase (n-C12:1) | Cis-dec-3-enoyl-[acyl-carrier protein] (n-C10:1) + H+ + Malonyl-[acyl-carrier protein] -> 3-oxo-cis-dodec-5-enoyl-[acyl-carrier protein] + Acyl carrier protein + CO2 | cytosol | 2.3.1.41 | WP_004904329.1 or WP_004907455.1 or WP_004907538.1 | -
3OAR121: 3-oxoacyl-[acyl-carrier-protein] reductase (n-C12:1) | 3-oxo-cis-dodec-5-enoyl-[acyl-carrier protein] + H+ + NADPH -> (R)-3-hydroxy-cis-dodec-5-enoyl-[acyl-carrier protein] + NADP+ | cytosol | 1.1.1.100 | fabG | -
3HAD121: 3-hydroxyacyl-[acyl-carrier-protein] dehydratase (n-C12:1) | (R)-3-hydroxy-cis-dodec-5-enoyl-[acyl-carrier protein] -> H2O + Trans-3-cis-5-dodecenoyl-[acyl-carrier protein] | cytosol | 4.2.1.61 | fabZ | -
EAR121x: Enoyl-[acyl-carrier-protein] reductase (NADH) (n-C12:1) | H+ + NADH + Trans-3-cis-5-dodecenoyl-[acyl-carrier protein] -> Cis-dodec-5-enoyl-[acyl-carrier protein] (n-C12:1) + NAD+ | cytosol | 1.3.1.9 | FGL72_RS06910 or fabI | -
3OAS141: 3-oxoacyl-[acyl-carrier-protein] synthase (n-C14:1) | Cis-dodec-5-enoyl-[acyl-carrier protein] (n-C12:1) + H+ + Malonyl-[acyl-carrier protein] -> 3-oxo-cis-myristol-7-eoyl-[acyl-carrier protein] + Acyl carrier protein + CO2 | cytosol | 2.3.1.41 | WP_004904329.1 or WP_004907455.1 or WP_004907538.1 | -
3OAR141: 3-oxoacyl-[acyl-carrier-protein] reductase (n-C14:1) | 3-oxo-cis-myristol-7-eoyl-[acyl-carrier protein] + H+ + NADPH -> (R)-3-hydroxy-cis-myristol-7-eoyl-[acyl-carrier protein] + NADP+ | cytosol | 1.1.1.100 | fabG | -
3HAD141: 3-hydroxyacyl-[acyl-carrier-protein] dehydratase (n-C14:1) | (R)-3-hydroxy-cis-myristol-7-eoyl-[acyl-carrier protein] -> H2O + Trans-3-cis-7-myristoleoyl-[acyl-carrier protein] | cytosol | 4.2.1.61 | fabZ | -
EAR141x: Enoyl-[acyl-carrier-protein] reductase (NADH) (n-C14:1) | H+ + NADH + Trans-3-cis-7-myristoleoyl-[acyl-carrier protein] -> NAD+ + Cis-tetradec-7-enoyl-[acyl-carrier protein] (n-C14:1) | cytosol | 1.3.1.9 | FGL72_RS06910 or fabI | -
3OAS161: 3-oxoacyl-[acyl-carrier-protein] synthase (n-C16:1) | H+ + Malonyl-[acyl-carrier protein] + Cis-tetradec-7-enoyl-[acyl-carrier protein] (n-C14:1) -> 3-oxo-cis-palm-9-eoyl-[acyl-carrier protein] + Acyl carrier protein + CO2 | cytosol | 2.3.1.41 | WP_004904329.1 or WP_004907455.1 or WP_004907538.1 | -
3OAR161: 3-oxoacyl-[acyl-carrier-protein] reductase (n-C16:1) | 3-oxo-cis-palm-9-eoyl-[acyl-carrier protein] + H+ + NADPH -> (R)-3-hydroxy-cis-palm-9-eoyl-[acyl-carrier protein] + NADP+ | cytosol | 1.1.1.100 | fabG | -
3HAD161: 3-hydroxyacyl-[acyl-carrier-protein] dehydratase (n-C16:1) | (R)-3-hydroxy-cis-palm-9-eoyl-[acyl-carrier protein] -> H2O + Trans-3-cis-9-palmitoleoyl-[acyl-carrier protein] | cytosol | 4.2.1.61 | fabZ | -
EAR161x: Enoyl-[acyl-carrier-protein] reductase (NADH) (n-C16:1) | H+ + NADH + Trans-3-cis-9-palmitoleoyl-[acyl-carrier protein] -> Cis-hexadec-9-enoyl-[acyl-carrier protein] (n-C16:1) + NAD+ | cytosol | 1.3.1.9 | FGL72_RS06910 or fabI | -
EAR161y: Enoyl-[acyl-carrier-protein] reductase (NADPH) (n-C16:1) | H+ + NADPH + Trans-3-cis-9-palmitoleoyl-[acyl-carrier protein] -> Cis-hexadec-9-enoyl-[acyl-carrier protein] (n-C16:1) + NADP+ | cytosol | 1.3.1.10 | fabI | -
EAR141y: Enoyl-[acyl-carrier-protein] reductase (NADPH) (n-C14:1) | H+ + NADPH + Trans-3-cis-7-myristoleoyl-[acyl-carrier protein] -> NADP+ + Cis-tetradec-7-enoyl-[acyl-carrier protein] (n-C14:1) | cytosol | 1.3.1.10 | fabI | -
EAR121y: Enoyl-[acyl-carrier-protein] reductase (NADPH) (n-C12:1) | H+ + NADPH + Trans-3-cis-5-dodecenoyl-[acyl-carrier protein] -> Cis-dodec-5-enoyl-[acyl-carrier protein] (n-C12:1) + NADP+ | cytosol | 1.3.1.10 | fabI | -
EAR80y: Enoyl-[acyl-carrier-protein] reductase (NADPH) (n-C8:0) | H+ + NADPH + Trans-Oct-2-enoyl-[acyl-carrier protein] -> NADP+ + Octanoyl-ACP (n-C8:0ACP) | cytosol | 2.3.1.86 | fabI | -
EAR60y: Enoyl-[acyl-carrier-protein] reductase (NADPH) (n-C6:0) | H+ + NADPH + Trans-Hex-2-enoyl-[acyl-carrier protein] -> Hexanoyl-ACP (n-C6:0ACP) + NADP+ | cytosol | 2.3.1.86 | fabI | -
EAR40y: Enoyl-[acyl-carrier-protein] reductase (NADPH) (n-C4:0) | But-2-enoyl-[acyl-carrier protein] + H+ + NADPH -> Butyryl-ACP (n-C4:0ACP) + NADP+ | cytosol | 2.3.1.86 | fabI | -
ALAALAr: D-alanine-D-alanine ligase (reversible) | 2 D-Alanine + ATP <-> ADP + D-Alanyl-D-alanine + H+ + Phosphate | cytosol | 6.3.2.4 | WP_004909228.1 | -
UGMDDS: UDP-N-acetylmuramoyl-L-alanyl-D-glutamyl-meso-2,6-diaminopimeloyl-D-alanyl-D-alanine synthetase | D-Alanyl-D-alanine + ATP + UDP-N-acetylmuramoyl-L-alanyl-D-gamma-glutamyl-meso-2,6-diaminopimelate -> ADP + H+ + Phosphate + UDP-N-acetylmuramoyl-L-alanyl-D-glutamyl-meso-2,6-diaminopimeloyl-D-alanyl-D-alanine | cytosol | 6.3.2.10 | FGL72_RS06590 | -
PAPPT3: Phospho-N-acetylmuramoyl-pentapeptide-transferase (meso-2,6-diaminopimelate) | Undecaprenyl phosphate + UDP-N-acetylmuramoyl-L-alanyl-D-glutamyl-meso-2,6-diaminopimeloyl-D-alanyl-D-alanine -> Undecaprenyl-diphospho-N-acetylmuramoyl-L-alanyl-D-glutamyl-meso-2,6-diaminopimeloyl-D-alanyl-D-alanine + UMP | cytosol | 2.7.8.13 | mraY | -
UAGPT3: UDP-N-acetylglucosamine-N-acetylmuramyl-(pentapeptide)pyrophosphoryl-undecaprenol N-acetylglucosamine transferase | UDP-N-acetyl-D-glucosamine + Undecaprenyl-diphospho-N-acetylmuramoyl-L-alanyl-D-glutamyl-meso-2,6-diaminopimeloyl-D-alanyl-D-alanine -> H+ + Undecaprenyl-diphospho-N-acetylmuramoyl-(N-acetylglucosamine)-L-ala-D-glu-meso-2,6-diaminopimeloyl-D-ala-D-ala + UDP | cytosol | 2.4.1.227 | WP_004900478.1 | -
FACOAE100: Fatty-acid-CoA thioesterase (decanoate) | Decanoyl-CoA (n-C10:0CoA) + H2O -> CoA + Decanoate (n-C10:0) + H+ | cytosol | 3.1.2.2 | - | -
FACOAL141t2pp: Fatty-acid-CoA ligase (tetradecenoate transport via vectoral Co-A coupling) | ATP [cytosol] + CoA [cytosol] + H+ [periplasm] + Tetradecenoate (n-C14:1) [periplasm] -> AMP [cytosol] + H+ [cytosol] + Diphosphate [cytosol] + Tetradecenoyl-CoA (n-C14:1CoA) [cytosol] | several | - | - | -
FACOAE141: Fatty-acid-CoA thioesterase (tetradecenoate) | H2O + Tetradecenoyl-CoA (n-C14:1CoA) -> CoA + H+ + Tetradecenoate (n-C14:1) | cytosol | - | - | -
FACOAL161t2pp: Fatty-acid-CoA ligase (hexadecenoate transport via vectoral Co-A coupling) | ATP [cytosol] + CoA [cytosol] + H+ [periplasm] + Hexadecenoate (n-C16:1) [periplasm] -> AMP [cytosol] + H+ [cytosol] + Hexadecenoyl-CoA (n-C16:1CoA) [cytosol] + Diphosphate [cytosol] | several | - | - | -
FACOAE161: Fatty-acid-CoA thioesterase (hexadecenoate) | H2O + Hexadecenoyl-CoA (n-C16:1CoA) -> CoA + H+ + Hexadecenoate (n-C16:1) | cytosol | - | - | -
G1PACT: Glucosamine-1-phosphate N-acetyltransferase | Acetyl-CoA + D-Glucosamine 1-phosphate -> N-Acetyl-D-glucosamine 1-phosphate + CoA + H+ | cytosol | 2.3.1.157 | WP_004906608.1 | -
UAGDP: UDP-N-acetylglucosamine diphosphorylase | N-Acetyl-D-glucosamine 1-phosphate + H+ + UTP -> Diphosphate + UDP-N-acetyl-D-glucosamine | cytosol | 2.7.7.23 | WP_004906608.1 | -
UAGCVT: UDP-N-acetylglucosamine 1-carboxyvinyltransferase | Phosphoenolpyruvate + UDP-N-acetyl-D-glucosamine -> Phosphate + UDP-N-acetyl-3-O-(1-carboxyvinyl)-D-glucosamine | cytosol | 2.5.1.7 | FGL72_RS06605 | -
UAPGR: UDP-N-acetylenolpyruvoylglucosamine reductase | H+ + NADPH + UDP-N-acetyl-3-O-(1-carboxyvinyl)-D-glucosamine -> NADP+ + UDP-N-acetylmuramate | cytosol | 1.3.1.98 | WP_012305382.1 | -
UAMAS: UDP-N-acetylmuramoyl-L-alanine synthetase | L-Alanine + ATP + UDP-N-acetylmuramate -> ADP + H+ + Phosphate + UDP-N-acetylmuramoyl-L-alanine | cytosol | 6.3.2.8 | WP_012305305.1 | -
UAMAGS: UDP-N-acetylmuramoyl-L-alanyl-D-glutamate synthetase | ATP + D-Glutamate + UDP-N-acetylmuramoyl-L-alanine -> ADP + H+ + Phosphate + UDP-N-acetylmuramoyl-L-alanyl-D-glutamate | cytosol | 6.3.2.9 | WP_004900480.1 | -
UAAGDS: UDP-N-acetylmuramoyl-L-alanyl-D-glutamyl-meso-2,6-diaminopimelate synthetase | Meso-2,6-Diaminoheptanedioate + ATP + UDP-N-acetylmuramoyl-L-alanyl-D-glutamate -> ADP + H+ + Phosphate + UDP-N-acetylmuramoyl-L-alanyl-D-gamma-glutamyl-meso-2,6-diaminopimelate | cytosol | 6.3.2.13 | FGL72_RS00485 or WP_004907577.1 | -
G1PCTYT: Alpha-D-glucose cytidylyltransferase | CTP + D-Glucose 1-phosphate + H+ <-> Diphosphate + CDP-glucose | cytosol | 2.7.7.33 | - | -
CDPGLC46DH: CDP glucose 4 6 dehydratase | CDP-glucose -> H2O + CDP-4-dehydro-6-deoxy-D-glucose | cytosol | 4.2.1.45 | - | -
CDP4D6DGLCRx: CDP 4 dehydro 6 deoxyglucose reductase | H+ + NADH + CDP-4-dehydro-6-deoxy-D-glucose -> H2O + NAD+ + CDP-4-dehydro-3-6-dideoxy-D-glucose | cytosol | - | - | -
CDPABEQS: CDP abequose synthase | H+ + NADH + CDP-4-dehydro-3-6-dideoxy-D-glucose -> NAD+ + CDP-abequose | cytosol | - | - | -
G1PTT: Glucose-1-phosphate thymidylyltransferase | DTTP + D-Glucose 1-phosphate + H+ -> DTDPglucose + Diphosphate | cytosol | 2.7.7.24 | rfbA or WP_012305329.1 | -
TDPGDH: DTDPglucose 4,6-dehydratase | DTDPglucose -> DTDP-4-dehydro-6-deoxy-D-glucose + H2O | cytosol | 4.2.1.46 | WP_004903312.1 | -
TDPDRE: DTDP-4-dehydrorhamnose 3,5-epimerase | DTDP-4-dehydro-6-deoxy-D-glucose -> DTDP-4-dehydro-6-deoxy-L-mannose | cytosol | 5.1.3.13 | WP_004903313.1 | -
TDPDRR: DTDP-4-dehydrorhamnose reductase | DTDP-4-dehydro-6-deoxy-L-mannose + H+ + NADPH -> DTDP-L-rhamnose + NADP+ | cytosol | 1.1.1.133 | WP_004903309.1 | -
GALUi: UTP-glucose-1-phosphate uridylyltransferase (irreversible) | D-Glucose 1-phosphate + H+ + UTP -> Diphosphate + UDPglucose | cytosol | 2.7.7.9 | galU | -
GF6PTA: Glutamine-fructose-6-phosphate transaminase | D-Fructose 6-phosphate + L-Glutamine -> D-Glucosamine 6-phosphate + L-Glutamate | cytosol | 2.6.1.16 | WP_004907285.1 | -
PGAMT: Phosphoglucosamine mutase | D-Glucosamine 1-phosphate <-> D-Glucosamine 6-phosphate | cytosol | 5.4.2.10 | WP_004903554.1 | -
GLUR: Glutamate racemase | D-Glutamate <-> L-Glutamate | cytosol | 5.1.1.3 | WP_012305358.1 | -
MAN1PT2: Mannose-1-phosphate guanylyltransferase (GDP) | GDP + H+ + D-Mannose 1-phosphate -> GDP-D-mannose + Phosphate | cytosol | 2.7.7.22 | - | -
MI1PP: Myo-inositol 1-phosphatase | H2O + 1D-myo-Inositol 1-phosphate -> Myo-Inositol + Phosphate | cytosol | 3.1.3.25 | FGL72_RS02460 | -
MPTGex: Murein polymerizing transglycosylase | 2 Undecaprenyl-diphospho-N-acetylmuramoyl-(N-acetylglucosamine)-L-ala-D-glu-meso-2,6-diaminopimeloyl-D-ala-D-ala -> 2 H+ + Two linked disacharide pentapeptide murein units (uncrosslinked, middle of chain) + 2 Undecaprenyl diphosphate | extracellular space | - | WP_004908151.1 | -
MCTP1Aex: Murein crosslinking transpeptidase 1A:(A2pm->D-ala) (periplasm) | Two linked disacharide pentapeptide murein units (uncrosslinked, middle of chain) -> D-Alanine + Two disacharide linked murein units, pentapeptide crosslinked tetrapeptide (A2pm->D-ala) (middle of chain) | extracellular space | - | WP_004908151.1 | -
MCTP1Bex: Murein crosslinking transpeptidase 1B:(A2pm->A2pm) (periplasm) | Two linked disacharide pentapeptide murein units (uncrosslinked, middle of chain) -> D-Alanyl-D-alanine + Two disacharide linked murein units, pentapeptide corsslinked tripeptide (A2pm->A2pm) (middle of chain) | extracellular space | - | WP_004908151.1 | -
MPTG2ex: Murein polymerizing transglycosylase 2 (three linked units) | Two linked disacharide pentapeptide murein units (uncrosslinked, middle of chain) + Undecaprenyl-diphospho-N-acetylmuramoyl-(N-acetylglucosamine)-L-ala-D-glu-meso-2,6-diaminopimeloyl-D-ala-D-ala -> H+ + Three linked disacharide pentapeptide murein units (uncrosslinked, middle of chain) + Undecaprenyl diphosphate | extracellular space | - | WP_004908151.1 | -
MCTP2Aex: Murein crosslinking transpeptidase 1A:(A2pm->D-ala) (periplasm) | Three linked disacharide pentapeptide murein units (uncrosslinked, middle of chain) -> 2 D-Alanine + Three disacharide linked murein units (pentapeptide crosslinked tetrapeptide (A2pm->D-ala) tetrapeptide corsslinked tetrapeptide (A2pm->D-ala)) (middle of chain) | extracellular space | - | WP_004908151.1 | -
UDCPDPex: Undecaprenyl-diphosphatase (periplasm) | H2O + Undecaprenyl diphosphate -> H+ + Phosphate + Undecaprenyl phosphate | extracellular space | - | FGL72_RS08975 | -
OACT: O-antigen Acetyl-Transferase | Acetyl-CoA + Undecaprenyl diphosphate galactose-rhamnose-mannose-abequose -> CoA + Undecaprenyl diphosphate galactose-rhamnose-mannose-abequose-acetyl | cytosol | - | - | -
UDCPDP: Undecaprenyl-diphosphatase | H2O + Undecaprenyl diphosphate -> H+ + Phosphate + Undecaprenyl phosphate | cytosol | - | FGL72_RS08975 | -